AGORA2 Escherichia coli UMN026: Starch and sucrose metabolism
Organism: Escherichia coli UMN026
18 reactions and 15 genes.

reaction | equation | compartment | EC | gene rule | PMID
Amylomaltase (maltotriose) | Maltose + maltotriose -> D-glucose + Maltotetraose | cytosol | 2.4.1.25 | ECUMN_3875 | -
Amylomaltase (maltotetraose) | Maltose + Maltotetraose -> D-glucose + maltopentaose | cytosol | 2.4.1.25 | ECUMN_3875 | -
Amylomaltase (maltopentaose) | Maltose + maltopentaose -> D-glucose + Maltohexaose | cytosol | 2.4.1.25 | ECUMN_3875 | -
Amylomaltase (maltohexaose) | Maltose + Maltohexaose -> D-glucose + maltoheptaose | cytosol | 2.4.1.25 | ECUMN_3875 | -
Maltodextrin phosphorylase (maltoheptaose) | maltoheptaose + phosphate <-> D-Glucose 1-phosphate + Maltohexaose | cytosol | 2.4.1.1 | ECUMN_3876 | -
Maltodextrin phosphorylase (maltopentaose) | maltopentaose + phosphate <-> D-Glucose 1-phosphate + Maltotetraose | cytosol | 2.4.1.1 | ECUMN_3876 | -
Maltodextrin phosphorylase (maltohexaose) | Maltohexaose + phosphate <-> D-Glucose 1-phosphate + maltopentaose | cytosol | 2.4.1.1 | ECUMN_3876 | -
1,4-beta-D-Glucan glucohydrolase, reversible | cellobiose + H2O <-> 2 beta D-glucose | cytosol | 3.2.1.21 | ECUMN_2466 | -
glycogen synthase (ADPGlc) | ADP alpha-D-glucoside(2-) -> ADP + Glycogen + H+ | cytosol | 2.4.1.21 | ECUMN_3893 | -
glycogen phosphorylase | Glycogen + phosphate -> D-Glucose 1-phosphate | cytosol | - | ECUMN_3876 or ECUMN_3892 | -
Alpha-Glucosidase | H2O + Maltose -> 2 D-glucose | cytosol | 3.2.1.20 | ECUMN_1005 or ECUMN_0440 | -
maltose-6-phosphate hydrolase | H2O + Maltose 6-phosphate -> D-Glucose 6-phosphate + D-glucose | cytosol | 3.2.1.122 | ECUMN_4213 | -
alpha,alpha-trehalose-phosphate synthase (UDP-forming) | D-Glucose 6-phosphate + UDPglucose -> H+ + alpha,alpha-Trehalose 6-phosphate + UDP | cytosol | 2.4.1.15 | ECUMN_2191 | -
trehalose-6-phosphate hydrolase | H2O + alpha,alpha-Trehalose 6-phosphate -> D-Glucose 6-phosphate + D-glucose | cytosol | 3.2.1.93 | ECUMN_4772 | -
trehalose-phosphatase | H2O + alpha,alpha-Trehalose 6-phosphate -> phosphate + Trehalose | cytosol | 3.1.3.12 | ECUMN_2192 | -
Alpha, Alpha-Trehalase | H2O + Trehalose -> 2 D-glucose | cytosol | 3.2.1.28 | ECUMN_1493 or ECUMN_4020 | -
maltose O-acetyltransferase | Acetyl-CoA + Maltose <-> Acetyl-maltose + CoA | cytosol | 2.3.1.79 | ECUMN_0498 | -
UDPglucose Pyrophosphohydrolase | H2O + UDPglucose -> D-Glucose 1-phosphate + 2 H+ + UMP | cytosol | 3.6.1.45, 3.6.1.8, 3.6.1.9 | ECUMN_0519 | -

Genes: ECUMN_3875, ECUMN_2466, ECUMN_3876, ECUMN_3892, ECUMN_3893, ECUMN_1005, ECUMN_0440, ECUMN_4213, ECUMN_0498, ECUMN_4772, ECUMN_2192, ECUMN_2191, ECUMN_1493, ECUMN_4020, ECUMN_0519